A KEGG organism pathway
Organism: Borrelia turdi (Prokaryotes > Bacteria > Spirochaetota > Borreliella)
Projected from a reference pathway through KEGG orthologs, so not all of it need apply to this organism.
Only part of this genome's gene assignments is listed here.

[Reaction sequence 1 (genes listed for only part of it)]
1. Glycerone phosphate <=> D-Glyceraldehyde 3-phosphate. D-Glyceraldehyde 3-phosphate <=> Glycerone phosphate (R01015, EC 5.3.1.1). Catalysed by triosephosphate isomerase (TIM): tpiA (QIA31_00795).
2. D-Glyceraldehyde 3-phosphate <=> 3-Phospho-D-glyceroyl phosphate. D-Glyceraldehyde 3-phosphate + Orthophosphate + NAD+ <=> 3-Phospho-D-glyceroyl phosphate + NADH + H+ (R01061, EC 1.2.1.12). Catalysed by glyceraldehyde 3-phosphate dehydrogenase (phosphorylating): gap (QIA31_00805).
3. 3-Phospho-D-glyceroyl phosphate <=> 3-Phospho-D-glycerate. Reaction R01512.
4. 3-Phospho-D-glycerate <=> 2-Phospho-D-glycerate. 2-Phospho-D-glycerate <=> 3-Phospho-D-glycerate (R01518, EC 5.4.2.11). Catalysed by 2,3-bisphosphoglycerate-dependent phosphoglycerate mutase: gpmA (QIA31_03830).
5. 2-Phospho-D-glycerate <=> Phosphoenolpyruvate. 2-Phospho-D-glycerate <=> Phosphoenolpyruvate + H2O (R00658, EC 4.2.1.11). Catalysed by enolase 1/2/3: eno (QIA31_02180).
6. Phosphoenolpyruvate <=> Pyruvate. ATP + Pyruvate <=> ADP + Phosphoenolpyruvate (R00200, EC 2.7.1.40). Catalysed by pyruvate kinase: pyk (QIA31_02235).

[Reaction sequence 2 (genes listed for only part of it)]
1. beta-D-Glucose 6-phosphate <=> D-Glucono-1,5-lactone 6-phosphate. beta-D-Glucose 6-phosphate + NADP+ <=> D-Glucono-1,5-lactone 6-phosphate + NADPH + H+ (R02736, EC 1.1.1.363, 1.1.1.49). Catalysed by glucose-6-phosphate 1-dehydrogenase: zwf (QIA31_03720). Alternatively: beta-D-Glucose 6-phosphate + NAD+ <=> D-Glucono-1,5-lactone 6-phosphate + NADH + H+ (R10907, EC 1.1.1.363). Catalysed by glucose-6-phosphate 1-dehydrogenase: zwf.
2. D-Glucono-1,5-lactone 6-phosphate <=> 6-Phospho-D-gluconate. Reaction R02035.
3. 6-Phospho-D-gluconate <=> D-Ribulose 5-phosphate. 6-Phospho-D-gluconate + NADP+ <=> D-Ribulose 5-phosphate + CO2 + NADPH + H+ (R01528, EC 1.1.1.44). Catalysed by 6-phosphogluconate dehydrogenase: gnd (QIA31_03305). Alternatively: 6-Phospho-D-gluconate + NAD+ <=> D-Ribulose 5-phosphate + CO2 + NADH + H+ (R10221, EC 1.1.1.343). Catalysed by 6-phosphogluconate dehydrogenase: gnd.

[Reaction sequence 3 (genes listed for only part of it)]
1. Acetyl-CoA <=> Acetoacetyl-CoA. Reaction R00238.
2. Acetoacetyl-CoA + Acetyl-CoA <=> (S)-3-Hydroxy-3-methylglutaryl-CoA. Reaction R01978.
3. (S)-3-Hydroxy-3-methylglutaryl-CoA <=> (R)-Mevalonate. Reaction R02082.
4. (R)-Mevalonate <=> (R)-5-Phosphomevalonate. ATP + (R)-Mevalonate <=> ADP + (R)-5-Phosphomevalonate (R02245, EC 2.7.1.36). Catalysed by mevalonate kinase: mvk (QIA31_03980).
5. (R)-5-Phosphomevalonate <=> (R)-5-Diphosphomevalonate. ATP + (R)-5-Phosphomevalonate <=> ADP + (R)-5-Diphosphomevalonate (R03245, EC 2.7.4.2). Catalysed by phosphomevalonate kinase: QIA31_03975.
6. (R)-5-Diphosphomevalonate <=> Isopentenyl diphosphate. ATP + (R)-5-Diphosphomevalonate <=> ADP + Orthophosphate + Isopentenyl diphosphate + CO2 (R01121, EC 4.1.1.33). Catalysed by diphosphomevalonate decarboxylase: mvaD (QIA31_03970).
7. Isopentenyl diphosphate <=> Dimethylallyl diphosphate (R01123, EC 5.3.3.2). Catalysed by isopentenyl-diphosphate Delta-isomerase: fni (QIA31_03960).

[Reaction sequence 4 (genes listed for only part of it)]
1. UMP <=> UDP. ATP + UMP <=> ADP + UDP (R00158, EC 2.7.4.22). Catalysed by uridylate kinase: pyrH (QIA31_03360).
2. UDP <=> UTP. Reaction R00156.
3. UTP <=> CTP. ATP + UTP + Ammonia <=> ADP + Orthophosphate + CTP (R00571, EC 6.3.4.2). Catalysed by CTP synthase: pyrG (QIA31_03380). Alternatively: ATP + UTP + L-Glutamine + H2O <=> ADP + Orthophosphate + CTP + L-Glutamate (R00573, EC 6.3.4.2). Catalysed by CTP synthase: pyrG.
4. CTP <=> CDP. Reaction R00570.

[Further reactions]
D-Glyceraldehyde 3-phosphate + Glycerone phosphate <=> D-Fructose 1,6-bisphosphate. D-Fructose 1,6-bisphosphate <=> Glycerone phosphate + D-Glyceraldehyde 3-phosphate (R01068, EC 4.1.2.13). Catalysed by fructose-bisphosphate aldolase, class II: fbaA (QIA31_02730).
D-Erythrose 4-phosphate + Glycerone phosphate <=> Sedoheptulose 1,7-bisphosphate. Sedoheptulose 1,7-bisphosphate <=> Glycerone phosphate + D-Erythrose 4-phosphate (R01829, EC 4.1.2.13). Catalysed by fructose-bisphosphate aldolase, class II: fbaA.
D-Ribose 5-phosphate <=> D-Ribulose 5-phosphate (R01056, EC 5.3.1.6). Catalysed by ribose 5-phosphate isomerase A: rpiA (QIA31_03825).
L-Methionine <=> S-Adenosyl-L-methionine. Orthophosphate + Diphosphate + S-Adenosyl-L-methionine <=> ATP + L-Methionine + H2O (R00177, EC 2.5.1.6). Catalysed by S-adenosylmethionine synthetase: metK (QIA31_02365).
5'-Methylthioadenosine <=> S-Methyl-5-thio-D-ribose 1-phosphate. 5'-Methylthioadenosine + Orthophosphate <=> Adenine + S-Methyl-5-thio-D-ribose 1-phosphate (R01402, EC 2.4.2.28). Catalysed by purine-nucleoside/S-methyl-5'-thioadenosine phosphorylase / adenosine deaminase: pgeF (QIA31_02865).
Glycine <=> L-Serine. 5,10-Methylenetetrahydrofolate + Glycine + H2O <=> Tetrahydrofolate + L-Serine (R00945, EC 2.1.2.1). Catalysed by glycine hydroxymethyltransferase: glyA (QIA31_03510).
L-Glutamate <=> L-Glutamyl-tRNA(Glu). tRNA(Glu) + L-Glutamate + ATP <=> L-Glutamyl-tRNA(Glu) + Diphosphate + AMP (R05578, EC 6.1.1.17). Catalysed by glutamyl-tRNA synthetase: gltX (QIA31_02345).
Guanosine <=> alpha-D-Ribose 1-phosphate. Guanosine + Orthophosphate <=> Guanine + alpha-D-Ribose 1-phosphate (R02147, EC 2.4.2.1). Catalysed by purine-nucleoside/S-methyl-5'-thioadenosine phosphorylase / adenosine deaminase: pgeF.
Nicotinate D-ribonucleotide <=> Deamino-NAD+. ATP + Nicotinate D-ribonucleotide <=> Diphosphate + Deamino-NAD+ (R03005, EC 2.7.7.18). Catalysed by nicotinate-nucleotide adenylyltransferase: nadD (QIA31_04460).
Deamino-NAD+ <=> NAD+. ATP + Deamino-NAD+ + L-Glutamine + H2O <=> AMP + Diphosphate + NAD+ + L-Glutamate (R00257, EC 6.3.5.1). Catalysed by NAD+ synthase (glutamine-hydrolysing): nadE (QIA31_03115).
D-Fructose 6-phosphate <=> D-Mannose 6-phosphate. D-Mannose 6-phosphate <=> D-Fructose 6-phosphate (R00772, EC 5.3.1.8). Catalysed by mannose-6-phosphate isomerase: manA (QIA31_02525).
Anthraniloyl-CoA <=> 2-Methylquinolin-4-ol. Anthraniloyl-CoA + 2 Malonyl-CoA <=> 2-Methylquinolin-4-ol + 3 CO2 + 3 CoA (R12049, EC 2.3.1.-). Catalysed by acyl carrier protein: acpP (QIA31_04055).
D-4'-Phosphopantothenate <=> (R)-4'-Phosphopantothenoyl-L-cysteine. CTP + D-4'-Phosphopantothenate + L-Cysteine <=> CMP + Diphosphate + (R)-4'-Phosphopantothenoyl-L-cysteine (R04231, EC 6.3.2.5). Catalysed by phosphopantothenoylcysteine decarboxylase / phosphopantothenate---cysteine ligase: coaBC (QIA31_04615).
(R)-4'-Phosphopantothenoyl-L-cysteine <=> Pantetheine 4'-phosphate. (R)-4'-Phosphopantothenoyl-L-cysteine <=> Pantetheine 4'-phosphate + CO2 (R03269, EC 4.1.1.36). Catalysed by phosphopantothenoylcysteine decarboxylase / phosphopantothenate---cysteine ligase: coaBC.
Pantetheine 4'-phosphate <=> Dephospho-CoA. ATP + Pantetheine 4'-phosphate <=> Diphosphate + Dephospho-CoA (R03035, EC 2.7.7.3). Catalysed by pantetheine-phosphate adenylyltransferase: coaD (QIA31_04045).
Acetyl phosphate <=> Acetyl-CoA. Acetyl-CoA + Orthophosphate <=> CoA + Acetyl phosphate (R00230, EC 2.3.1.8). Catalysed by phosphate acetyltransferase: pta (QIA31_03450).
Adenosine <=> Inosine. Adenosine + H2O <=> Inosine + Ammonia (R01560, EC 3.5.4.4). Catalysed by purine-nucleoside/S-methyl-5'-thioadenosine phosphorylase / adenosine deaminase: pgeF.
Inosine <=> Hypoxanthine. Inosine + Orthophosphate <=> Hypoxanthine + alpha-D-Ribose 1-phosphate (R01863, EC 2.4.2.1). Catalysed by purine-nucleoside/S-methyl-5'-thioadenosine phosphorylase / adenosine deaminase: pgeF.
Thiamin monophosphate <=> Thiamine. Thiamin monophosphate + H2O <=> Thiamine + Orthophosphate (R02135, EC 3.1.3.100). Catalysed by ribosome biogenesis GTPase / thiamine phosphate phosphatase: rsgA (QIA31_01010).
dTMP <=> dTDP. ATP + dTMP <=> ADP + dTDP (R02094, EC 2.7.4.9). Catalysed by dTMP kinase: tmk (QIA31_04520).
UDP-N-acetyl-alpha-D-glucosamine <=> UDP-N-acetyl-3-(1-carboxyvinyl)-D-glucosamine. Phosphoenolpyruvate + UDP-N-acetyl-alpha-D-glucosamine <=> UDP-N-acetyl-3-(1-carboxyvinyl)-D-glucosamine + Orthophosphate (R00660, EC 2.5.1.7). Catalysed by UDP-N-acetylglucosamine 1-carboxyvinyltransferase: murA (QIA31_02885).
UDP-N-acetyl-3-(1-carboxyvinyl)-D-glucosamine <=> UDP-N-acetylmuramate. UDP-N-acetylmuramate + NAD+ <=> UDP-N-acetyl-3-(1-carboxyvinyl)-D-glucosamine + NADH + H+ (R03191, EC 1.3.1.98). Catalysed by UDP-N-acetylmuramate dehydrogenase: murB (QIA31_03495).
UDP-N-acetyl-3-(1-carboxyvinyl)-D-glucosamine <=> UDP-N-acetylmuramate. UDP-N-acetylmuramate + NADP+ <=> UDP-N-acetyl-3-(1-carboxyvinyl)-D-glucosamine + NADPH + H+ (R03192, EC 1.3.1.98). Catalysed by UDP-N-acetylmuramate dehydrogenase: murB.
Carbamoyl phosphate <=> L-Citrulline. Carbamoyl phosphate + L-Ornithine <=> Orthophosphate + L-Citrulline (R01398, EC 2.1.3.3). Catalysed by ornithine carbamoyltransferase: argF (QIA31_04765).
Dephospho-CoA <=> CoA. ATP + Dephospho-CoA <=> ADP + CoA (R00130, EC 2.7.1.24). Catalysed by dephospho-CoA kinase: coaE (QIA31_03235).
Xanthosine 5'-phosphate <=> GMP. ATP + Xanthosine 5'-phosphate + Ammonia <=> AMP + Diphosphate + GMP (R01230, EC 6.3.5.2). Catalysed by GMP synthase (glutamine-hydrolysing): guaA (QIA31_00105).
Xanthosine 5'-phosphate <=> GMP. ATP + Xanthosine 5'-phosphate + L-Glutamine + H2O <=> AMP + Diphosphate + GMP + L-Glutamate (R01231, EC 6.3.5.2). Catalysed by GMP synthase (glutamine-hydrolysing): guaA.
Phosphatidate <=> CDP-diacylglycerol. CTP + Phosphatidate <=> Diphosphate + CDP-diacylglycerol (R01799, EC 2.7.7.41). Catalysed by phosphatidate cytidylyltransferase: QIA31_01110.
Starch <=> D-Glucose 1-phosphate. Starch + Orthophosphate <=> Amylose + D-Glucose 1-phosphate (R02111, EC 2.4.1.1). Catalysed by 4-alpha-glucanotransferase: malQ (QIA31_01330).
Hexadecanoic acid <=> Palmitoyl-CoA. ATP + Hexadecanoic acid + CoA <=> AMP + Palmitoyl-CoA + Diphosphate (R01280, EC 6.2.1.3). Catalysed by long-chain-fatty-acid---CoA ligase: QIA31_03470.
CoA <=> Acyl-carrier protein. CoA + Apo-[acyl-carrier protein] <=> Adenosine 3',5'-bisphosphate + Acyl-carrier protein (R01625, EC 2.7.8.7). Catalysed by holo-[acyl-carrier protein] synthase: acpS (QIA31_00575).
Propanoyl-CoA <=> Propanoyl phosphate. Propanoyl-CoA + Orthophosphate <=> Propanoyl phosphate + CoA (R00921, EC 2.3.1.8). Catalysed by phosphate acetyltransferase: pta.
L-Glutamate <=> D-Glutamate (R00260, EC 5.1.1.3). Catalysed by glutamate racemase: murI (QIA31_01015).
alpha-D-Ribose 1,2-cyclic phosphate 5-phosphate <=> D-Ribose 1,5-bisphosphate. alpha-D-Ribose 1,2-cyclic phosphate 5-phosphate + H2O <=> D-Ribose 1,5-bisphosphate (R10205, EC 3.1.4.55). Catalysed by phosphoribosyl 1,2-cyclic phosphate phosphodiesterase: QIA31_03155.
Pyruvate <=> (S)-Lactate. (S)-Lactate + NAD+ <=> Pyruvate + NADH + H+ (R00703, EC 1.1.1.27). Catalysed by L-lactate dehydrogenase: QIA31_00950.
Phosphoenolpyruvate <=> Pyruvate. Nucleoside triphosphate + Pyruvate <=> NDP + Phosphoenolpyruvate (R02320, EC 2.7.1.40). Catalysed by pyruvate kinase: pyk.
Glycerone phosphate <=> Methylglyoxal. Glycerone phosphate <=> Methylglyoxal + Orthophosphate (R01016, EC 4.2.3.3). Catalysed by methylglyoxal synthase: mgsA (QIA31_02305).
GTP <=> Guanosine 3'-diphosphate 5'-triphosphate. ATP + GTP <=> AMP + Guanosine 3'-diphosphate 5'-triphosphate (R00429, EC 2.7.6.5). Catalysed by GTP diphosphokinase / guanosine-3',5'-bis(diphosphate) 3'-diphosphatase: spoT (QIA31_01485).
Guanosine 3',5'-bis(diphosphate) <=> GDP. Guanosine 3',5'-bis(diphosphate) + H2O <=> GDP + Diphosphate (R00336, EC 3.1.7.2). Catalysed by GTP diphosphokinase / guanosine-3',5'-bis(diphosphate) 3'-diphosphatase: spoT.
GDP <=> GTP. GTP + Pyruvate <=> GDP + Phosphoenolpyruvate (R00430, EC 2.7.1.40). Catalysed by pyruvate kinase: pyk.
GTP <=> 3',5'-Cyclic GMP. GTP <=> 3',5'-Cyclic GMP + Diphosphate (R00434, EC 4.6.1.1). Catalysed by adenylate cyclase, class 2: cyaB (QIA31_04160).
dGTP <=> dGMP. dGTP + H2O <=> dGMP + Diphosphate (R01855, EC 3.6.1.-). Catalysed by XTP/dITP diphosphohydrolase: rdgB (QIA31_01745).
Tetrahydrofolate <=> 10-Formyltetrahydrofolate. L-Methionyl-tRNA + 10-Formyltetrahydrofolate <=> Tetrahydrofolate + N-Formylmethionyl-tRNA (R03940, EC 2.1.2.9). Catalysed by methionyl-tRNA formyltransferase: fmt (QIA31_00840).
Adenosine <=> Adenine. Adenosine + Orthophosphate <=> Adenine + alpha-D-Ribose 1-phosphate (R01561, EC 2.4.2.1). Catalysed by purine-nucleoside/S-methyl-5'-thioadenosine phosphorylase / adenosine deaminase: pgeF.
ATP <=> 3',5'-Cyclic AMP. ATP <=> 3',5'-Cyclic AMP + Diphosphate (R00089, EC 4.6.1.1). Catalysed by adenylate cyclase, class 2: cyaB.
dATP <=> dADP. dATP + Pyruvate <=> dADP + Phosphoenolpyruvate (R01138, EC 2.7.1.40). Catalysed by pyruvate kinase: pyk.
Dimethylallyl diphosphate <=> tRNA containing 6-isopentenyladenosine. Dimethylallyl diphosphate + tRNA adenine <=> Diphosphate + tRNA containing 6-isopentenyladenosine (R01122, EC 2.5.1.75). Catalysed by tRNA dimethylallyltransferase: miaA (QIA31_04660).
D-Fructose 1-phosphate <=> Glycerone phosphate. D-Fructose 1-phosphate <=> Glycerone phosphate + D-Glyceraldehyde (R02568, EC 4.1.2.13). Catalysed by fructose-bisphosphate aldolase, class II: fbaA.
D-Fructose 1-phosphate <=> D-Fructose 1,6-bisphosphate. ATP + D-Fructose 1-phosphate <=> ADP + D-Fructose 1,6-bisphosphate (R13203, EC 2.7.1.56). Catalysed by 1-phosphofructokinase: pfkB (QIA31_03685).
alpha-D-Glucose 6-phosphate <=> alpha-D-Glucose. Protein N(pi)-phospho-L-histidine + D-Glucose <=> Protein histidine + alpha-D-Glucose 6-phosphate (R02738, EC 2.7.1.199). Catalysed by sugar PTS system EIIA component: crr (QIA31_03295); maltose/glucose PTS system EIICB component: QIA31_00150.
Cytidine <=> Uridine. Cytidine + H2O <=> Uridine + Ammonia (R01878, EC 3.5.4.5). Catalysed by cytidine deaminase: cdd (QIA31_03615).
CMP <=> Cytidine. ATP + Cytidine <=> ADP + CMP (R00513, EC 2.7.1.48). Catalysed by uridine kinase: udk (QIA31_00600).
CMP <=> Cytidine. UTP + Cytidine <=> UDP + CMP (R00516). Catalysed by uridine kinase: udk.
CMP <=> Cytidine. GTP + Cytidine <=> GDP + CMP (R00517, EC 2.7.1.48). Catalysed by uridine kinase: udk.
CMP <=> Cytidine. dATP + Cytidine <=> dADP + CMP (R01548). Catalysed by uridine kinase: udk.
CMP <=> Cytidine. dGTP + Cytidine <=> dGDP + CMP (R02091). Catalysed by uridine kinase: udk.
CMP <=> Cytidine. dCTP + Cytidine <=> dCDP + CMP (R02371). Catalysed by uridine kinase: udk.
CMP <=> Cytidine. dUTP + Cytidine <=> dUDP + CMP (R02372). Catalysed by uridine kinase: udk.
CDP <=> CMP. ATP + CMP <=> ADP + CDP (R00512, EC 2.7.4.25). Catalysed by CMP/dCMP kinase: cmk (QIA31_01155), cmk (QIA31_04650).
dUDP <=> dUMP. ATP + dUMP <=> ADP + dUDP (R02098, EC 2.7.4.9). Catalysed by dTMP kinase: tmk.
L-Serine <=> 5,10-Methylenetetrahydromethanopterin. L-Serine + 5,6,7,8-Tetrahydromethanopterin <=> 5,10-Methylenetetrahydromethanopterin + Glycine + H2O (R09099, EC 2.1.2.1). Catalysed by glycine hydroxymethyltransferase: glyA.
Chitobiose <=> N-Acetyl-D-glucosamine. Chitobiose + H2O <=> 2 N-Acetyl-D-glucosamine (R00022, EC 3.2.1.52). Catalysed by beta-N-acetylhexosaminidase: QIA31_00540.
UMP <=> Uridine. UTP + Uridine <=> UDP + UMP (R00967). Catalysed by uridine kinase: udk.
UMP <=> Uridine. GTP + Uridine <=> GDP + UMP (R00968, EC 2.7.1.48). Catalysed by uridine kinase: udk.
UMP <=> Uridine. ITP + Uridine <=> IDP + UMP (R00970). Catalysed by uridine kinase: udk.
UMP <=> Uridine. dGTP + Uridine <=> dGDP + UMP (R01880). Catalysed by uridine kinase: udk.
UMP <=> Uridine. dTTP + Uridine <=> dTDP + UMP (R02097). Catalysed by uridine kinase: udk.
UMP <=> Uridine. dCTP + Uridine <=> dCDP + UMP (R02327). Catalysed by uridine kinase: udk.
UMP <=> Uridine. dUTP + Uridine <=> dUDP + UMP (R02332). Catalysed by uridine kinase: udk.
Thiamin diphosphate <=> Thiamin monophosphate. Thiamin diphosphate + H2O <=> Thiamin monophosphate + Orthophosphate (R00615, EC 3.6.1.-). Catalysed by ribosome biogenesis GTPase / thiamine phosphate phosphatase: rsgA.
UDP-N-acetylmuramoyl-L-alanyl-D-glutamyl-6-carboxy-L-lysyl-D-alanyl-D-alanine <=> Undecaprenyl-diphospho-N-acetylmuramoyl-L-alanyl-D-glutamyl-meso-2,6-diaminopimeloyl-D-alanyl-D-alanine. UDP-N-acetylmuramoyl-L-alanyl-D-glutamyl-6-carboxy-L-lysyl-D-alanyl-D-alanine + di-trans,poly-cis-Undecaprenyl phosphate <=> UMP + Undecaprenyl-diphospho-N-acetylmuramoyl-L-alanyl-D-glutamyl-meso-2,6-diaminopimeloyl-D-alanyl-D-alanine (R05630, EC 2.7.8.13). Catalysed by phospho-N-acetylmuramoyl-pentapeptide-transferase: mraY (QIA31_02030).
Undecaprenyl-diphospho-N-acetylmuramoyl-L-alanyl-D-glutamyl-meso-2,6-diaminopimeloyl-D-alanyl-D-alanine <=> Undecaprenyl-diphospho-N-acetylmuramoyl-(N-acetylglucosamine)-L-alanyl-D-glutamyl-meso-2,6-diaminopimeloyl-D-alanyl-D-alanine. Undecaprenyl-diphospho-N-acetylmuramoyl-L-alanyl-D-glutamyl-meso-2,6-diaminopimeloyl-D-alanyl-D-alanine + UDP-N-acetyl-alpha-D-glucosamine <=> Undecaprenyl-diphospho-N-acetylmuramoyl-(N-acetylglucosamine)-L-alanyl-D-glutamyl-meso-2,6-diaminopimeloyl-D-alanyl-D-alanine + UDP (R05032, EC 2.4.1.227). Catalysed by UDP-N-acetylglucosamine--N-acetylmuramyl-(pentapeptide) pyrophosphoryl-undecaprenol N-acetylglucosamine transferase: murG (QIA31_04380).
dGDP <=> dGTP. dGTP + Pyruvate <=> dGDP + Phosphoenolpyruvate (R01858, EC 2.7.1.40). Catalysed by pyruvate kinase: pyk.
dCDP <=> dCMP. ATP + dCMP <=> ADP + dCDP (R01665, EC 2.7.4.25). Catalysed by CMP/dCMP kinase: cmk.
L-Alanine <=> D-Alanine (R00401, EC 5.1.1.1). Catalysed by alanine racemase: alr (QIA31_01300).
L-Citrulline <=> L-Arginine. L-Arginine + H2O <=> L-Citrulline + Ammonia (R00552, EC 3.5.3.6). Catalysed by arginine deiminase: arcA (QIA31_04760).
Maltose <=> D-Glucose. Amylose + n D-Glucose <=> n Maltose (R05196, EC 2.4.1.25). Catalysed by 4-alpha-glucanotransferase: malQ.
sn-Glycerol 3-phosphate <=> Glycerol. ATP + Glycerol <=> ADP + sn-Glycerol 3-phosphate (R00847, EC 2.7.1.30). Catalysed by glycerol kinase: glpK (QIA31_01720).
N-Acetyl-D-glucosamine 6-phosphate <=> D-Glucosamine 6-phosphate. N-Acetyl-D-glucosamine 6-phosphate + H2O <=> D-Glucosamine 6-phosphate + Acetate (R02059, EC 3.5.1.25). Catalysed by N-acetylglucosamine-6-phosphate deacetylase: nagA (QIA31_01255).
CDP-diacylglycerol <=> Phosphatidylglycerophosphate. CDP-diacylglycerol + sn-Glycerol 3-phosphate <=> CMP + Phosphatidylglycerophosphate (R01801, EC 2.7.8.5). Catalysed by CDP-diacylglycerol---glycerol-3-phosphate 3-phosphatidyltransferase: pgsA (QIA31_04150).
Cys-Gly <=> Glycine + L-Cysteine. Cys-Gly + H2O <=> L-Cysteine + Glycine (R00899, EC 3.4.13.-). Catalysed by dipeptidase D: pepD (QIA31_03545).
R-S-Cysteinylglycine <=> S-Substituted L-cysteine. R-S-Cysteinylglycine + H2O <=> S-Substituted L-cysteine + Glycine (R04951, EC 3.4.13.-). Catalysed by dipeptidase D: pepD.
ITP <=> IMP. ITP + H2O <=> IMP + Diphosphate (R00720, EC 3.6.1.66). Catalysed by XTP/dITP diphosphohydrolase: rdgB.
Nicotinamide D-ribonucleotide <=> NAD+. ATP + Nicotinamide D-ribonucleotide <=> Diphosphate + NAD+ (R00137, EC 2.7.7.18). Catalysed by nicotinate-nucleotide adenylyltransferase: nadD.
Deoxycytidine <=> Deoxyuridine. Deoxycytidine + H2O <=> Deoxyuridine + Ammonia (R02485, EC 3.5.4.5). Catalysed by cytidine deaminase: cdd.
UDP-N-acetylmuramoyl-L-alanine <=> UDP-N-acetylmuramoyl-L-alanyl-D-glutamate. ATP + UDP-N-acetylmuramoyl-L-alanine + D-Glutamate <=> ADP + Orthophosphate + UDP-N-acetylmuramoyl-L-alanyl-D-glutamate (R02783, EC 6.3.2.9). Catalysed by UDP-N-acetylmuramoylalanine--D-glutamate ligase: murD (QIA31_03430).
UDPMurNAc(oyl-L-Ala-D-gamma-Glu-L-Lys-D-Ala-D-Ala) <=> MurAc(oyl-L-Ala-D-gamma-Glu-L-Lys-D-Ala-D-Ala)-diphospho-undecaprenol. UDPMurNAc(oyl-L-Ala-D-gamma-Glu-L-Lys-D-Ala-D-Ala) + di-trans,poly-cis-Undecaprenyl phosphate <=> UMP + MurAc(oyl-L-Ala-D-gamma-Glu-L-Lys-D-Ala-D-Ala)-diphospho-undecaprenol (R05629, EC 2.7.8.13). Catalysed by phospho-N-acetylmuramoyl-pentapeptide-transferase: mraY.
MurAc(oyl-L-Ala-D-gamma-Glu-L-Lys-D-Ala-D-Ala)-diphospho-undecaprenol <=> Undecaprenyl-diphospho-N-acetylmuramoyl-(N-acetylglucosamine)-L-alanyl-gamma-D-glutamyl-L-lysyl-D-alanyl-D-alanine. MurAc(oyl-L-Ala-D-gamma-Glu-L-Lys-D-Ala-D-Ala)-diphospho-undecaprenol + UDP-N-acetyl-alpha-D-glucosamine <=> Undecaprenyl-diphospho-N-acetylmuramoyl-(N-acetylglucosamine)-L-alanyl-gamma-D-glutamyl-L-lysyl-D-alanyl-D-alanine + UDP (R05662, EC 2.4.1.227). Catalysed by UDP-N-acetylglucosamine--N-acetylmuramyl-(pentapeptide) pyrophosphoryl-undecaprenol N-acetylglucosamine transferase: murG.
XTP <=> Xanthosine 5'-phosphate. XTP + H2O <=> Xanthosine 5'-phosphate + Diphosphate (R02720, EC 3.6.1.66). Catalysed by XTP/dITP diphosphohydrolase: rdgB.
3-Mercaptolactate <=> Mercaptopyruvate. 3-Mercaptolactate + NAD+ <=> Mercaptopyruvate + NADH + H+ (R03104, EC 1.1.1.27). Catalysed by L-lactate dehydrogenase: QIA31_00950.
UDP-N-acetylmuramoyl-L-alanine <=> UDP-N-acetylmuramate. ATP + UDP-N-acetylmuramate + L-Alanine <=> ADP + Orthophosphate + UDP-N-acetylmuramoyl-L-alanine (R03193, EC 6.3.2.8). Catalysed by UDP-N-acetylmuramate--alanine ligase: murC (QIA31_04640).
Glutaminyl-tRNA <=> L-Glutamyl-tRNA(Gln). Glutaminyl-tRNA + L-Glutamate + Orthophosphate + ADP <=> L-Glutamyl-tRNA(Gln) + L-Glutamine + ATP + H2O (R03905, EC 6.3.5.7). Catalysed by aspartyl-tRNA(Asn)/glutamyl-tRNA(Gln) amidotransferase subunit A: gatA (QIA31_02205); aspartyl-tRNA(Asn)/glutamyl-tRNA(Gln) amidotransferase subunit B: gatB (QIA31_02200); aspartyl-tRNA(Asn)/glutamyl-tRNA(Gln) amidotransferase subunit C: gatC (QIA31_02210).
L-Selenomethionine <=> Selenomethionyl-tRNA(Met). ATP + L-Selenomethionine + tRNA(Met) <=> AMP + Diphosphate + Selenomethionyl-tRNA(Met) (R04773, EC 6.1.1.10). Catalysed by methionyl-tRNA synthetase: metG (QIA31_03440).

[Other genes on the map]
QIA31_00995: V-type ATP synthase subunit E [K02121]
nagB (QIA31_01260): glucosamine-6-phosphate deaminase [K02564; EC 3.5.99.6]
mrdA (QIA31_04135): penicillin-binding protein 2 [K05515; EC 3.4.16.4]
QIA31_03415: M15 family metallopeptidase [K07260; EC 3.4.17.14]

Name of this pathway: Metabolic pathways - Borrelia turdi
KEGG pathway btud01100
Class: Pathway map

[Modules complete in this genome]
beta-Oxidation, acyl-CoA synthesis (M00086)
Glycolysis, core module involving three-carbon compounds (M00002)
Phosphate acetyltransferase-acetate kinase pathway, acetyl-CoA => acetate (M00579)
